The Consensus Genome-Scale Metabolic Model of Yeast (hongzhonglu/digital_cell_course): Transport [c, v]
Organism: Saccharomyces cerevisiae S288C
29 reactions and 3 genes.

reaction | equation | compartment | EC | gene rule | PMID
glycogen vacuolar 'transport' via autophagy | glycogen [cytoplasm] -> glycogen [vacuole] | several | - | - | 11486014
glucose transport, vacuolar | D-glucose [cytoplasm] <-> D-glucose [vacuole] | several | - | VVS1 | -
H+ diffusion | H+ [cytoplasm] <-> H+ [vacuole] | several | - | - | -
trehalose vacuolar transport | trehalose [cytoplasm] <-> trehalose [vacuole] | several | - | - | -
water diffusion | H2O [cytoplasm] <-> H2O [vacuole] | several | - | - | -
Probable vacuolar amino acid transporter YPQ3 (PQ-loop repeat-containing protein 3) (Protein RTC2) (Restriction of telomere capping protein 2) | L-arginine [vacuole] <-> L-arginine [cytoplasm] | several | - | RTC2 or YPQ2 | -
Probable vacuolar amino acid transporter YPQ3 (PQ-loop repeat-containing protein 3) (Protein RTC2) (Restriction of telomere capping protein 2) | L-histidine [vacuole] <-> L-histidine [cytoplasm] | several | - | RTC2 or YPQ2 | -
Probable vacuolar amino acid transporter YPQ3 (PQ-loop repeat-containing protein 3) (Protein RTC2) (Restriction of telomere capping protein 2) | L-lysine [vacuole] <-> L-lysine [cytoplasm] | several | - | RTC2 or YPQ2 | -
Probable metabolite transport protein YBR241C | D-fructose [cytoplasm] <-> D-fructose [vacuole] | several | - | VVS1 | -
Probable metabolite transport protein YBR241C | D-galactose [cytoplasm] <-> D-galactose [vacuole] | several | - | VVS1 | -
L-alanyl-L-glutamate transport in via proton symport | H+ [cytoplasm] + Ala-Glu [cytoplasm] <-> H+ [vacuole] + Ala-Glu [vacuole] | several | - | - | -
Ala-Thr transport via proton symport | H+ [cytoplasm] + Ala-Thr [cytoplasm] <-> H+ [vacuole] + Ala-Thr [vacuole] | several | - | - | -
Gly-Met transport via proton symport | H+ [cytoplasm] + Gly-Met [cytoplasm] <-> H+ [vacuole] + Gly-Met [vacuole] | several | - | - | -
Gly-Gln transport via proton symport | H+ [cytoplasm] + Gly-Gln [cytoplasm] <-> H+ [vacuole] + Gly-Gln [vacuole] | several | - | - | -
Ala-Gln transport via proton symport | H+ [cytoplasm] + Ala-Gln [cytoplasm] <-> H+ [vacuole] + Ala-Gln [vacuole] | several | - | - | -
Ala-His transport via proton symport | H+ [cytoplasm] + Ala-His [cytoplasm] <-> H+ [vacuole] + Ala-His [vacuole] | several | - | - | -
ala-L-asp-L transport via proton symport | H+ [cytoplasm] + Ala-Asp [cytoplasm] <-> H+ [vacuole] + Ala-Asp [vacuole] | several | - | - | -
Gly-Glu transport via proton symport (cytosol to vacuole) | H+ [cytoplasm] + Gly-Glu [cytoplasm] <-> H+ [vacuole] + Gly-Glu [vacuole] | several | - | - | -
L-methionine transport, vacuoluar | L-methionine [cytoplasm] <-> L-methionine [vacuole] | several | - | - | -
L-threonine transport, vacuoluar | L-threonine [cytoplasm] <-> L-threonine [vacuole] | several | - | - | -
Met-Ala transport via proton symport (cytosol to vacuole) | H+ [cytoplasm] + Met-Ala [cytoplasm] <-> H+ [vacuole] + Met-Ala [vacuole] | several | - | - | -
Ala-Leu transport via proton symport (cytosol to vacuole) | H+ [cytoplasm] + Ala-Leu [cytoplasm] <-> H+ [vacuole] + Ala-Leu [vacuole] | several | - | - | -
L-alanylglycine transport via proton antiport | H+ [cytoplasm] + Ala-Gly [cytoplasm] <-> H+ [vacuole] + Ala-Gly [vacuole] | several | - | - | -
Gly-Asn transport via proton symport | H+ [cytoplasm] + Gly-Asn [cytoplasm] <-> H+ [vacuole] + Gly-Asn [vacuole] | several | - | - | -
L-alanine transport in via proton symport | H+ [cytoplasm] + L-alanine [cytoplasm] <-> H+ [vacuole] + L-alanine [vacuole] | several | - | - | -
Glycine transport (vacuole) | H+ [cytoplasm] + L-glycine [cytoplasm] <-> H+ [vacuole] + L-glycine [vacuole] | several | - | - | -
ATP transport | ATP [cytoplasm] + ADP [vacuole] <-> ADP [cytoplasm] + ATP [vacuole] | several | 2.7.4.6 | - | -
D-mannose 6-phosphate transport | D-mannose 6-phosphate [cytoplasm] <-> D-mannose 6-phosphate [vacuole] | several | - | - | -
polyphosphate transport, v-c | H+ [vacuole] + polyphosphate [vacuole] <-> H+ [cytoplasm] + polyphosphate [cytoplasm] | several | - | - | -

Genes: VVS1, RTC2, YPQ2